Transport, Inner Membrane in an organism or community that the file does not name (part 2 of 2)
Subsystem of E. coli iJR904 (bioasp/meneco-pp), a genome-scale metabolic model of an organism or community that the file does not name. It holds 285 reactions.
The model file names no subsystems; reactions are grouped by the subsystem or pathway that their identifiers have in BiGG, VMH, KEGG or MetaCyc, so a group may be only a fragment of its pathway.

- Hypoxanthine [periplasm] <=> Hypoxanthine [cytosol]. Hypoxanthine transport (periplasm), no gene assigned.
- H+ [periplasm] + idon-L [periplasm] <=> idon-L [cytosol] + H+ [cytosol]. L-idonate transport via proton symport, reversible (periplasm) (EC 3.6.3), no gene assigned.
- ATP C10H12N5O13P3 [cytosol] + H2O [cytosol] + ile-L [periplasm] => ADP C10H12N5O10P2 [cytosol] + H+ [cytosol] + Phosphate [cytosol] + ile-L [cytosol]. L-isoleucine transport via ABC system (periplasm), no gene assigned.
- Myo-Inositol [periplasm] + Sodium [periplasm] => Sodium [cytosol] + Myo-Inositol [cytosol]. Na+/myo-inositol symporter (periplasm), no gene assigned.
- H+ [periplasm] + Inosine [periplasm] => H+ [cytosol] + Inosine [cytosol]. Inosine transport in via proton symport (periplasm), no gene assigned.
- ATP C10H12N5O13P3 [cytosol] + H2O [cytosol] + Isethionic acid [periplasm] => ADP C10H12N5O10P2 [cytosol] + H+ [cytosol] + Isethionic acid [cytosol] + Phosphate [cytosol]. Isethionate transport via ABC system (periplasm), no gene assigned.
- ATP C10H12N5O13P3 [cytosol] + H2O [cytosol] + KDO(2)-lipid IV(A) [cytosol] => ADP C10H12N5O10P2 [cytosol] + H+ [cytosol] + Phosphate [cytosol] + KDO(2)-lipid IV(A) [periplasm]. KDO(2)-lipid IV A transport via ABC system (periplasm), no gene assigned.
- L-alanine-D-glutamate [periplasm] + H+ [periplasm] => H+ [cytosol] + L-alanine-D-glutamate [cytosol]. L-alanyl-D-glutamate transport in via proton symport (periplasm), no gene assigned.
- L-alanine-L-glutamate [periplasm] + H+ [periplasm] => H+ [cytosol] + L-alanine-L-glutamate [cytosol]. L-alanyl-L-glutamate transport in via proton symport (periplasm), no gene assigned.
- ATP C10H12N5O13P3 [cytosol] + H2O [cytosol] + leu-L [periplasm] => leu-L [cytosol] + ADP C10H12N5O10P2 [cytosol] + H+ [cytosol] + Phosphate [cytosol]. L-leucine transport via ABC system (periplasm), no gene assigned.
- H+ [periplasm] + leu-L [periplasm] <=> leu-L [cytosol] + H+ [cytosol]. L-leucine reversible transport via proton symport (periplasm), no gene assigned.
- H+ [periplasm] + Lipoate [periplasm] => H+ [cytosol] + Lipoate [cytosol]. Lipoate transport via proton symport (periplasm), no gene assigned.
- H+ [periplasm] + lyx-L [periplasm] => H+ [cytosol] + lyx-L [cytosol]. L-Lyxose transport via proton symport (periplasm), no gene assigned.
- 2 H+ [periplasm] + mal-D [periplasm] => 2 H+ [cytosol] + mal-D [cytosol]. D-Malate transport via proton symport (2 H) (periplasm), no gene assigned.
- ATP C10H12N5O13P3 [cytosol] + H2O [cytosol] + Maltohexaose [periplasm] => Maltohexaose [cytosol] + ADP C10H12N5O10P2 [cytosol] + H+ [cytosol] + Phosphate [cytosol]. Maltohexaose transport via ABC system (periplasm), no gene assigned.
- ATP C10H12N5O13P3 [cytosol] + H2O [cytosol] + Maltopentaose [periplasm] => ADP C10H12N5O10P2 [cytosol] + H+ [cytosol] + Phosphate [cytosol] + Maltopentaose [cytosol]. Maltopentaose transport via ABC system (periplasm), no gene assigned.
- ATP C10H12N5O13P3 [cytosol] + H2O [cytosol] + Maltotriose C18H32O16 [periplasm] => ADP C10H12N5O10P2 [cytosol] + Maltotriose C18H32O16 [cytosol] + H+ [cytosol] + Phosphate [cytosol]. Maltotriose transport via ABC system (periplasm) (EC 3.6.3), no gene assigned.
- ATP C10H12N5O13P3 [cytosol] + H2O [cytosol] + Maltotetraose [periplasm] => ADP C10H12N5O10P2 [cytosol] + H+ [cytosol] + Maltotetraose [cytosol] + Phosphate [cytosol]. Maltotetraose transport via ABC system (periplasm) (EC 3.6.3), no gene assigned.
- ATP C10H12N5O13P3 [cytosol] + H2O [cytosol] + Maltose C12H22O11 [periplasm] => ADP C10H12N5O10P2 [cytosol] + H+ [cytosol] + Phosphate [cytosol] + Maltose C12H22O11 [cytosol]. Maltose transport via ABC system (periplasm) (EC 3.6.3.19), no gene assigned.
- Phosphoenolpyruvate [cytosol] + Maltose C12H22O11 [periplasm] => Pyruvate [cytosol] + Maltose 6'-phosphate [cytosol]. Maltose transport via PEP:Pyr PTS (periplasm), no gene assigned.
- 2 Phosphate [cytosol] + D-Mannose 6-phosphate [periplasm] => D-Mannose 6-phosphate [cytosol] + 2 Phosphate [periplasm]. Mannose-6-phosphate transport via phosphate antiport (periplasm), no gene assigned.
- Phosphoenolpyruvate [cytosol] + 2(alpha-D-Mannosyl)-D-glycerate [periplasm] => Pyruvate [cytosol] + 2(alpha-D-Mannosyl-6-phosphate)-D-glycerate [cytosol]. 2-O-alpha-mannosyl-D-glycerate transport via PEP:Pyr PTS (periplasm), no gene assigned.
- Methanol [periplasm] <=> Methanol [cytosol]. Methanol reversible transport via diffusion (periplasm), no gene assigned.
- ATP C10H12N5O13P3 [cytosol] + H2O [cytosol] + metsox-S-L [periplasm] => ADP C10H12N5O10P2 [cytosol] + H+ [cytosol] + metsox-S-L [cytosol] + Phosphate [cytosol]. L-methionine S-oxide transport via ABC system (periplasm), no gene assigned.
- ATP C10H12N5O13P3 [cytosol] + H2O [cytosol] + metsox-R-L [periplasm] => metsox-R-L [cytosol] + ADP C10H12N5O10P2 [cytosol] + H+ [cytosol] + Phosphate [cytosol]. L-methionine R-oxide transport via ABC system (periplasm), no gene assigned.
- ATP C10H12N5O13P3 [cytosol] + H2O [cytosol] + met-L [periplasm] => ADP C10H12N5O10P2 [cytosol] + H+ [cytosol] + Phosphate [cytosol] + met-L [cytosol]. L-methionine transport via ABC system (periplasm), no gene assigned.
- H+ [periplasm] + S-Methyl-L-methionine [periplasm] => H+ [cytosol] + S-Methyl-L-methionine [cytosol]. S-methylmethionine permease (periplasm), no gene assigned.
- Phosphoenolpyruvate [cytosol] + D-Mannitol [periplasm] => Pyruvate [cytosol] + D-Mannitol 1-phosphate [cytosol]. Mannitol transport via PEP:Pyr PTS (periplasm), no gene assigned.
- H+ [periplasm] + Manganese [periplasm] => H+ [cytosol] + Manganese [cytosol]. Manganese (Mn+2) transport in via proton symport (periplasm), no gene assigned.
- ATP C10H12N5O13P3 [cytosol] + H2O [cytosol] + Methanesulfonate [periplasm] => Methanesulfonate [cytosol] + ADP C10H12N5O10P2 [cytosol] + H+ [cytosol] + Phosphate [cytosol]. Methanesulfonate transport via ABC system (periplasm), no gene assigned.
- Nicotinate [periplasm] => Nicotinate [cytosol]. Nicotinic acid uptake (periplasm), no gene assigned.
- NMN C11H14N2O8P [periplasm] => NMN C11H14N2O8P [cytosol]. NMN permease (periplasm), no gene assigned.
- H2O [cytosol] + NMN C11H14N2O8P [periplasm] => H+ [cytosol] + Alpha-D-Ribose 5-phosphate [cytosol] + Nicotinamide [cytosol]. NMN transport via NMN glycohydrolase (periplasm) (EC 3.2.2.14), no gene assigned.
- 2 H+ [periplasm] + Orotate C5H3N2O4 [periplasm] => 2 H+ [cytosol] + Orotate C5H3N2O4 [cytosol]. Orotate transport via proton symport (2 H) (periplasm), no gene assigned.
- ATP C10H12N5O13P3 [cytosol] + H2O [cytosol] + 1,2-didodecanoyl-sn-glycerol 3-phosphate [cytosol] => ADP C10H12N5O10P2 [cytosol] + H+ [cytosol] + 1,2-didodecanoyl-sn-glycerol 3-phosphate [periplasm] + Phosphate [cytosol]. Phosphatidate transport via ABC system (n-C12:0, periplasm), no gene assigned.
- ATP C10H12N5O13P3 [cytosol] + H2O [cytosol] + 1,2-ditetradecanoyl-sn-glycerol 3-phosphate [cytosol] => 1,2-ditetradecanoyl-sn-glycerol 3-phosphate [periplasm] + ADP C10H12N5O10P2 [cytosol] + H+ [cytosol] + Phosphate [cytosol]. Phosphatidate transport via ABC system (n-C14:0, periplasm), no gene assigned.
- ATP C10H12N5O13P3 [cytosol] + H2O [cytosol] + 1,2-ditetradec-7-enoyl-sn-glycerol 3-phosphate [cytosol] => ADP C10H12N5O10P2 [cytosol] + H+ [cytosol] + 1,2-ditetradec-7-enoyl-sn-glycerol 3-phosphate [periplasm] + Phosphate [cytosol]. Phosphatidate transport via ABC system (n-C14:1, periplasm), no gene assigned.
- ATP C10H12N5O13P3 [cytosol] + H2O [cytosol] + 1,2-dihexadecanoyl-sn-glycerol 3-phosphate [cytosol] => ADP C10H12N5O10P2 [cytosol] + H+ [cytosol] + Phosphate [cytosol] + 1,2-dihexadecanoyl-sn-glycerol 3-phosphate [periplasm]. Phosphatidate transport via ABC system (n-C16:0, periplasm), no gene assigned.
- ATP C10H12N5O13P3 [cytosol] + H2O [cytosol] + 1,2-dihexadec-9-enoyl-sn-glycerol 3-phosphate [cytosol] => ADP C10H12N5O10P2 [cytosol] + 1,2-dihexadec-9-enoyl-sn-glycerol 3-phosphate [periplasm] + H+ [cytosol] + Phosphate [cytosol]. Phosphatidate transport via ABC system (n-C16:1, periplasm), no gene assigned.
- ATP C10H12N5O13P3 [cytosol] + H2O [cytosol] + 1,2-dioctadec-11-enoyl-sn-glycerol 3-phosphate [cytosol] => ADP C10H12N5O10P2 [cytosol] + H+ [cytosol] + 1,2-dioctadec-11-enoyl-sn-glycerol 3-phosphate [periplasm] + Phosphate [cytosol]. Phosphatidate transport via ABC system (n-C18:1, periplasm), no gene assigned.
- H+ [periplasm] + Phenylacetaldehyde [periplasm] <=> H+ [cytosol] + Phenylacetaldehyde [cytosol]. Phenylacetaldehyde reversible transport via proton symport (periplasm), no gene assigned.
- ATP C10H12N5O13P3 [cytosol] + H2O [cytosol] + Phosphatidylethanolamine (didodecanoyl, n-C12:0) [cytosol] => ADP C10H12N5O10P2 [cytosol] + H+ [cytosol] + Phosphate [cytosol] + Phosphatidylethanolamine (didodecanoyl, n-C12:0) [periplasm]. Phosphatidylethanolamine transport via ABC system (n-C12:0, periplasm), no gene assigned.
- ATP C10H12N5O13P3 [cytosol] + H2O [cytosol] + Phosphatidylethanolamine (ditetradecanoyl, n-C14:0) [cytosol] => ADP C10H12N5O10P2 [cytosol] + H+ [cytosol] + Phosphatidylethanolamine (ditetradecanoyl, n-C14:0) [periplasm] + Phosphate [cytosol]. Phosphatidylethanolamine transport via ABC system (n-C14:0, periplasm), no gene assigned.
- ATP C10H12N5O13P3 [cytosol] + H2O [cytosol] + Phosphatidylethanolamine (ditetradec-7-enoyl, n-C14:1) [cytosol] => ADP C10H12N5O10P2 [cytosol] + H+ [cytosol] + Phosphate [cytosol] + Phosphatidylethanolamine (ditetradec-7-enoyl, n-C14:1) [periplasm]. Phosphatidylethanolamine transport via ABC system (n-C14:1, periplasm), no gene assigned.
- ATP C10H12N5O13P3 [cytosol] + H2O [cytosol] + Phosphatidylethanolamine (dihexadecanoyl, n-C16:0) [cytosol] => ADP C10H12N5O10P2 [cytosol] + H+ [cytosol] + Phosphate [cytosol] + Phosphatidylethanolamine (dihexadecanoyl, n-C16:0) [periplasm]. Phosphatidylethanolamine transport via ABC system (n-C16:0, periplasm), no gene assigned.
- ATP C10H12N5O13P3 [cytosol] + H2O [cytosol] + Phosphatidylethanolamine (dihexadec-9enoyl, n-C16:1) [cytosol] => ADP C10H12N5O10P2 [cytosol] + H+ [cytosol] + Phosphatidylethanolamine (dihexadec-9enoyl, n-C16:1) [periplasm] + Phosphate [cytosol]. Phosphatidylethanolamine transport via ABC system (n-C16:1, periplasm), no gene assigned.
- ATP C10H12N5O13P3 [cytosol] + H2O [cytosol] + Phosphatidylethanolamine (dioctadecanoyl, n-C18:0) [cytosol] => Phosphatidylethanolamine (dioctadecanoyl, n-C18:0) [periplasm] + ADP C10H12N5O10P2 [cytosol] + H+ [cytosol] + Phosphate [cytosol]. Phosphatidylethanolamine transport via ABC system (n-C18:0, periplasm), no gene assigned.
- ATP C10H12N5O13P3 [cytosol] + H2O [cytosol] + Phosphatidylethanolamine (dioctadec-11-enoyl, n-C18:1) [cytosol] => ADP C10H12N5O10P2 [cytosol] + H+ [cytosol] + Phosphatidylethanolamine (dioctadec-11-enoyl, n-C18:1) [periplasm] + Phosphate [cytosol]. Phosphatidylethanolamine transport via ABC system (n-C18:1, periplasm), no gene assigned.
- ATP C10H12N5O13P3 [cytosol] + H2O [cytosol] + Phosphatidylglycerol (didodecanoyl, n-C12:0) [cytosol] => ADP C10H12N5O10P2 [cytosol] + H+ [cytosol] + Phosphatidylglycerol (didodecanoyl, n-C12:0) [periplasm] + Phosphate [cytosol]. Phosphatidylglycerol transport via ABC system (n-C12:0, periplasm), no gene assigned.
- ATP C10H12N5O13P3 [cytosol] + H2O [cytosol] + Phosphatidylglycerol (ditetradecanoyl, n-C14:0) [cytosol] => Phosphatidylglycerol (ditetradecanoyl, n-C14:0) [periplasm] + ADP C10H12N5O10P2 [cytosol] + H+ [cytosol] + Phosphate [cytosol]. Phosphatidylglycerol transport via ABC system (n-C14:0, periplasm), no gene assigned.
- ATP C10H12N5O13P3 [cytosol] + H2O [cytosol] + Phosphatidylglycerol (ditetradec-7-enoyl, n-C14:1) [cytosol] => ADP C10H12N5O10P2 [cytosol] + Phosphatidylglycerol (ditetradec-7-enoyl, n-C14:1) [periplasm] + H+ [cytosol] + Phosphate [cytosol]. Phosphatidylglycerol transport via ABC system (n-C14:1, periplasm), no gene assigned.
- ATP C10H12N5O13P3 [cytosol] + H2O [cytosol] + Phosphatidylglycerol (dihexadecanoyl, n-C16:0) [cytosol] => ADP C10H12N5O10P2 [cytosol] + H+ [cytosol] + Phosphate [cytosol] + Phosphatidylglycerol (dihexadecanoyl, n-C16:0) [periplasm]. Phosphatidylglycerol transport via ABC system (n-C16:0, periplasm), no gene assigned.
- ATP C10H12N5O13P3 [cytosol] + H2O [cytosol] + Phosphatidylglycerol (dihexadec-9-enoyl, n-C16:1) [cytosol] => Phosphatidylglycerol (dihexadec-9-enoyl, n-C16:1) [periplasm] + ADP C10H12N5O10P2 [cytosol] + H+ [cytosol] + Phosphate [cytosol]. Phosphatidylglycerol transport via ABC system (n-C16:1, periplasm), no gene assigned.
- ATP C10H12N5O13P3 [cytosol] + H2O [cytosol] + Phosphatidylglycerol (dioctadecanoyl, n-C18:0) [cytosol] => ADP C10H12N5O10P2 [cytosol] + H+ [cytosol] + Phosphatidylglycerol (dioctadecanoyl, n-C18:0) [periplasm] + Phosphate [cytosol]. Phosphatidylglycerol transport via ABC system (n-C18:0, periplasm), no gene assigned.
- ATP C10H12N5O13P3 [cytosol] + H2O [cytosol] + Phosphatidylglycerol (dioctadec-11-enoyl, n-C18:1) [cytosol] => ADP C10H12N5O10P2 [cytosol] + Phosphatidylglycerol (dioctadec-11-enoyl, n-C18:1) [periplasm] + H+ [cytosol] + Phosphate [cytosol]. Phosphatidylglycerol transport via ABC system (n-C18:1, periplasm), no gene assigned.
- ATP C10H12N5O13P3 [cytosol] + H2O [cytosol] + Phosphatidylglycerophosphate (didodecanoyl, n-C12:0) [cytosol] => Phosphatidylglycerophosphate (didodecanoyl, n-C12:0) [periplasm] + ADP C10H12N5O10P2 [cytosol] + H+ [cytosol] + Phosphate [cytosol]. Phosphatidylglycerophosphate transport via ABC system (n-C12:0, periplasm), no gene assigned.
- ATP C10H12N5O13P3 [cytosol] + H2O [cytosol] + Phosphatidylglycerophosphate (ditetradec-7-enoyl, n-C14:1) [cytosol] => Phosphatidylglycerophosphate (ditetradec-7-enoyl, n-C14:1) [periplasm] + ADP C10H12N5O10P2 [cytosol] + H+ [cytosol] + Phosphate [cytosol]. Phosphatidylglycerophosphate transport via ABC system (n-C14:1, periplasm), no gene assigned.
- ATP C10H12N5O13P3 [cytosol] + H2O [cytosol] + Phosphatidylglycerophosphate (dihexadecanoyl, n-C16:0) [cytosol] => ADP C10H12N5O10P2 [cytosol] + Phosphatidylglycerophosphate (dihexadecanoyl, n-C16:0) [periplasm] + H+ [cytosol] + Phosphate [cytosol]. Phosphatidylglycerophosphate transport via ABC system (n-C16:0, periplasm), no gene assigned.
- ATP C10H12N5O13P3 [cytosol] + H2O [cytosol] + Phosphatidylglycerophosphate (dihexadec-9-enoyl, n-C16:1) [cytosol] => ADP C10H12N5O10P2 [cytosol] + H+ [cytosol] + Phosphatidylglycerophosphate (dihexadec-9-enoyl, n-C16:1) [periplasm] + Phosphate [cytosol]. Phosphatidylglycerophosphate transport via ABC system (n-C16:1, periplasm), no gene assigned.
- ATP C10H12N5O13P3 [cytosol] + H2O [cytosol] + Phosphatidylglycerophosphate (dioctadecanoyl, n-C18:0) [cytosol] => ADP C10H12N5O10P2 [cytosol] + Phosphatidylglycerophosphate (dioctadecanoyl, n-C18:0) [periplasm] + H+ [cytosol] + Phosphate [cytosol]. Phosphatidylglycerophosphate transport via ABC system (n-C18:0, periplasm), no gene assigned.
- ATP C10H12N5O13P3 [cytosol] + H2O [cytosol] + Phosphatidylglycerophosphate (dioctadec-11-enoyl, n-C18:1) [cytosol] => ADP C10H12N5O10P2 [cytosol] + H+ [cytosol] + Phosphatidylglycerophosphate (dioctadec-11-enoyl, n-C18:1) [periplasm] + Phosphate [cytosol]. Phosphatidylglycerophosphate transport via ABC system (n-C18:1, periplasm), no gene assigned.
- ATP C10H12N5O13P3 [cytosol] + H2O [cytosol] + Protoheme C34H30FeN4O4 [cytosol] => ADP C10H12N5O10P2 [cytosol] + H+ [cytosol] + Protoheme C34H30FeN4O4 [periplasm] + Phosphate [cytosol]. Protoheme transport via ABC system (periplasm) (EC 3.6.3.41), no gene assigned.
- H+ [periplasm] + phe-L [periplasm] <=> H+ [cytosol] + phe-L [cytosol]. L-phenylalanine reversible transport via proton symport (periplasm), no gene assigned.
- Sodium [periplasm] + (R)-Pantothenate [periplasm] => Sodium [cytosol] + (R)-Pantothenate [cytosol]. Pantothenate sodium symporter (periplasm), no gene assigned.
- Propanal [cytosol] <=> Propanal [periplasm]. Propanal transport via channel (periplasm), no gene assigned.
- Sodium [periplasm] + Propionate (n-C3:0) [periplasm] => Sodium [cytosol] + Propionate (n-C3:0) [cytosol]. Na+/Propionate symporter (periplasm), no gene assigned.
- H+ [periplasm] + Phenylpropanoate [periplasm] <=> H+ [cytosol] + Phenylpropanoate [cytosol]. 3-phenylpropionate transport via proton symport, reversible (periplasm), no gene assigned.
- ATP C10H12N5O13P3 [cytosol] + H2O [cytosol] + L-Prolinylglycine [periplasm] => ADP C10H12N5O10P2 [cytosol] + H+ [cytosol] + Phosphate [cytosol] + L-Prolinylglycine [cytosol]. L-Prolinylglycine (Pro-Gly) transport via ABC system (periplasm), no gene assigned.
- ATP C10H12N5O13P3 [cytosol] + H2O [cytosol] + pro-L [periplasm] => ADP C10H12N5O10P2 [cytosol] + pro-L [cytosol] + H+ [cytosol] + Phosphate [cytosol]. L-proline transport via ABC system (periplasm), no gene assigned.
- H+ [periplasm] + pro-L [periplasm] <=> pro-L [cytosol] + H+ [cytosol]. L-proline reversible transport via proton symport (periplasm), no gene assigned.
- H+ [periplasm] + Psicoselysine [periplasm] => Psicoselysine [cytosol] + H+ [cytosol]. Psicoselysine transport via proton symport (periplasm), no gene assigned.
- ATP C10H12N5O13P3 [cytosol] + H2O [cytosol] + Putrescine [periplasm] => Putrescine [cytosol] + ADP C10H12N5O10P2 [cytosol] + H+ [cytosol] + Phosphate [cytosol]. Putrescine transport via ABC system (periplasm) (EC 3.6.3.31), no gene assigned.
- Ornithine [cytosol] + Putrescine [periplasm] <=> Putrescine [cytosol] + Ornithine [periplasm]. Putrescine/ornithine antiporter (periplasm), no gene assigned.
- Ornithine [cytosol] + arg-L [periplasm] <=> Ornithine [periplasm] + arg-L [cytosol]. Arginine/ornithine antiporter (periplasm), no gene assigned.
- Agmatine [cytosol] + arg-L [periplasm] <=> Agmatine [periplasm] + arg-L [cytosol]. Arginine/agmatine antiport (periplasm), no gene assigned.
- arg-L [cytosol] + H+ [periplasm] => H+ [cytosol] + arg-L [periplasm]. L-arginine transport out via proton antiport (cytoplasm to periplasm), no gene assigned.
- ATP C10H12N5O13P3 [cytosol] + H2O [cytosol] + arg-L [periplasm] => ADP C10H12N5O10P2 [cytosol] + H+ [cytosol] + arg-L [cytosol] + Phosphate [cytosol]. L-arginine transport via ABC system (periplasm) (EC 3.6.3.21), no gene assigned.
- ATP C10H12N5O13P3 [cytosol] + H2O [cytosol] + Ornithine [periplasm] => ADP C10H12N5O10P2 [cytosol] + H+ [cytosol] + Phosphate [cytosol] + Ornithine [cytosol]. Ornithine transport via ABC system (periplasm) (EC 3.6.3.21), no gene assigned.
- H+ [periplasm] + Putrescine [periplasm] => Putrescine [cytosol] + H+ [cytosol]. Putrescine transport in via proton symport, no gene assigned.
- Pyridoxamine [periplasm] => Pyridoxamine [cytosol]. Pyridoxamine import, no gene assigned.
- Pyridoxal [periplasm] => Pyridoxal [cytosol]. Pyridoxal import, no gene assigned.
- Quinate [periplasm] <=> Quinate [cytosol]. Quinate transport (periplasm), no gene assigned.
- ATP C10H12N5O13P3 [cytosol] + H2O [cytosol] + rib-D [periplasm] => ADP C10H12N5O10P2 [cytosol] + H+ [cytosol] + rib-D [cytosol] + Phosphate [cytosol]. D-ribose transport via ABC system (periplasm) (EC 3.6.3.17), no gene assigned.
- H+ [periplasm] + L-Rhamnose [periplasm] => H+ [cytosol] + L-Rhamnose [cytosol]. L-rhamnose transport via proton symport (periplasm), no gene assigned.
- Phosphoenolpyruvate [cytosol] + sbt-D [periplasm] => D-Sorbitol 6-phosphate [cytosol] + Pyruvate [cytosol]. D-sorbitol transport via PEP:Pyr PTS (periplasm), no gene assigned.
- H+ [periplasm] + ser-L [periplasm] <=> H+ [cytosol] + ser-L [cytosol]. L-serine reversible transport via proton symport (periplasm), no gene assigned.
- Sodium [periplasm] + ser-L [periplasm] => Sodium [cytosol] + ser-L [cytosol]. L-serine via sodium symport (periplasm), no gene assigned.
- Phosphoenolpyruvate [cytosol] + Sucrose C12H22O11 [periplasm] => Pyruvate [cytosol] + Sucrose 6-phosphate [cytosol]. Sucrose transport via PEP:Pyr  (periplasm), no gene assigned.
- ATP C10H12N5O13P3 [cytosol] + H2O [cytosol] + Sulfoacetate [periplasm] => ADP C10H12N5O10P2 [cytosol] + H+ [cytosol] + Phosphate [cytosol] + Sulfoacetate [cytosol]. Sulfoacetate transport via ABC system (periplasm), no gene assigned.
- 3 H+ [periplasm] + tartr-D [periplasm] => tartr-D [cytosol] + 3 H+ [cytosol]. D-tartrate transport via proton symport (3 H) (periplasm), no gene assigned.
- ATP C10H12N5O13P3 [cytosol] + H2O [cytosol] + Taurine C2H7NO3S [periplasm] => ADP C10H12N5O10P2 [cytosol] + H+ [cytosol] + Taurine C2H7NO3S [cytosol] + Phosphate [cytosol]. Taurine transport via ABC system (periplasm) (EC 3.6.3.36), no gene assigned.
- Fused thiol:disulfide interchange protein (reduced) [cytosol] + Protein disulfide isomerase II (oxidized) [periplasm] => Protein disulfide isomerase II (reduced) [periplasm] + Fused thiol:disulfide interchange protein (oxidized) [cytosol]. Thiol:disulfide reductase (DsbC), no gene assigned.
- Fused thiol:disulfide interchange protein (reduced) [cytosol] + Periplasmic disulfide isomerase/thiol-disulphide oxidase (oxidized) [periplasm] => Fused thiol:disulfide interchange protein (oxidized) [cytosol] + Periplasmic disulfide isomerase/thiol-disulphide oxidase (reduced) [periplasm]. Thiol:disulfide reductase (DsbG), no gene assigned.
- H+ [periplasm] + Thymidine C10H14N2O5 [periplasm] => Thymidine C10H14N2O5 [cytosol] + H+ [cytosol]. Thymidine transport in via proton symport (periplasm), no gene assigned.
- ATP C10H12N5O13P3 [cytosol] + H2O [cytosol] + Thiamin [periplasm] => ADP C10H12N5O10P2 [cytosol] + H+ [cytosol] + Thiamin [cytosol] + Phosphate [cytosol]. Thiamine transport via ABC system (periplasm), no gene assigned.
- Thymine C5H6N2O2 [cytosol] + H+ [periplasm] => Thymine C5H6N2O2 [periplasm] + H+ [cytosol]. Thymine transport out via proton antiport (periplasm), no gene assigned.
- Phosphoenolpyruvate [cytosol] + Trehalose [periplasm] => Alpha,alpha'-Trehalose 6-phosphate [cytosol] + Pyruvate [cytosol]. Trehalose transport via PEP:Pyr PTS (periplasm) (EC 2.7.1.69), no gene assigned.
- H+ [periplasm] + tyr-L [periplasm] <=> tyr-L [cytosol] + H+ [cytosol]. L-tyrosine reversible transport via proton symport (periplasm), no gene assigned.
- H+ [periplasm] + Uracil [periplasm] => H+ [cytosol] + Uracil [cytosol]. Uracil transport in via proton symport (periplasm), no gene assigned.
- Urea CH4N2O [periplasm] <=> Urea CH4N2O [cytosol]. Urea transport via facilitate diffusion (periplasm), no gene assigned.
- H+ [periplasm] + Uridine [periplasm] => H+ [cytosol] + Uridine [cytosol]. Uridine transport in via proton symport (periplasm), no gene assigned.
- ATP C10H12N5O13P3 [cytosol] + H2O [cytosol] + val-L [periplasm] => ADP C10H12N5O10P2 [cytosol] + H+ [cytosol] + val-L [cytosol] + Phosphate [cytosol]. L-valine transport via ABC system (periplasm), no gene assigned.
- H+ [periplasm] + val-L [periplasm] <=> H+ [cytosol] + val-L [cytosol]. L-valine reversible transport via proton symport (periplasm), no gene assigned.
- H+ [periplasm] + Xanthine [periplasm] => H+ [cytosol] + Xanthine [cytosol]. Xanthine transport in via proton symport (periplasm), no gene assigned.
- Xanthine [periplasm] <=> Xanthine [cytosol]. Xanthine reversible transport (periplasm), no gene assigned.
- H+ [periplasm] + xylu-L [periplasm] => H+ [cytosol] + xylu-L [cytosol]. L-xylulose transport in via proton symport (periplasm), no gene assigned.
- ATP C10H12N5O13P3 [cytosol] + H2O [cytosol] + xyl-D [periplasm] => ADP C10H12N5O10P2 [cytosol] + H+ [cytosol] + xyl-D [cytosol] + Phosphate [cytosol]. D-xylose transport via ABC system (periplasm), no gene assigned.
- H+ [periplasm] + xyl-D [periplasm] => H+ [cytosol] + xyl-D [cytosol]. D-xylose transport in via proton symport (periplasm), no gene assigned.
- ATP C10H12N5O13P3 [cytosol] + H2O [cytosol] + arab-L [periplasm] => ADP C10H12N5O10P2 [cytosol] + H+ [cytosol] + Phosphate [cytosol] + arab-L [cytosol]. L-arabinose transport via ABC system (periplasm) (EC 3.6.3.17), no gene assigned.
- arab-L [periplasm] + H+ [periplasm] <=> H+ [cytosol] + arab-L [cytosol]. L-arabinose transport via proton symport (periplasm), no gene assigned.
- arab-L [cytosol] + H+ [periplasm] => arab-L [periplasm] + H+ [cytosol]. L-arabinose transport via proton antiport (periplasm), no gene assigned.
- 1,5-Diaminopentane [cytosol] + H+ [periplasm] + lys-L [periplasm] => H+ [cytosol] + 1,5-Diaminopentane [periplasm] + lys-L [cytosol]. Lysine/Cadaverine antiporter (periplasm), no gene assigned.
- lys-L [cytosol] + H+ [periplasm] => H+ [cytosol] + lys-L [periplasm]. L-lysine transport out via proton antiport (cytoplasm to periplasm), no gene assigned.
- ATP C10H12N5O13P3 [cytosol] + H2O [cytosol] + lys-L [periplasm] => ADP C10H12N5O10P2 [cytosol] + H+ [cytosol] + Phosphate [cytosol] + lys-L [cytosol]. L-lysine transport via ABC system (periplasm) (EC 3.6.3.21), no gene assigned.
- H+ [periplasm] + lys-L [periplasm] => H+ [cytosol] + lys-L [cytosol]. L-lysine transport in via proton symport (periplasm), no gene assigned.
- ATP C10H12N5O13P3 [cytosol] + H2O [cytosol] + crn-D [periplasm] => ADP C10H12N5O10P2 [cytosol] + H+ [cytosol] + crn-D [cytosol] + Phosphate [cytosol]. D-carnitine transport via ABC system (periplasm), no gene assigned.
- crn-D [periplasm] + H+ [periplasm] <=> H+ [cytosol] + crn-D [cytosol]. D-carnitine outward transport (H+ antiport), no gene assigned.
- crn-D [cytosol] + L-Carnitine [periplasm] => crn-D [periplasm] + L-Carnitine [cytosol]. L-carnitine/D-carnitine antiporter (periplasm), no gene assigned.
- ATP C10H12N5O13P3 [cytosol] + cys-L [cytosol] + H2O [cytosol] => ADP C10H12N5O10P2 [cytosol] + cys-L [periplasm] + H+ [cytosol] + Phosphate [cytosol]. L-cysteine export via ABC system (cytoplasm to periplasm) (EC 3.6.3.21), no gene assigned.
- ATP C10H12N5O13P3 [cytosol] + H2O [cytosol] + cys-L [periplasm] => ADP C10H12N5O10P2 [cytosol] + H+ [cytosol] + cys-L [cytosol] + Phosphate [cytosol]. L-cysteine uptake via ABC system (periplasm) (EC 3.6.3.21), no gene assigned.
- cys-L [cytosol] => cys-L [periplasm]. L-cysteine export via facilitated transport, no gene assigned.
- Formate [periplasm] + H+ [periplasm] => H+ [cytosol] + Formate [cytosol]. Formate transport via proton symport (uptake only, periplasm), no gene assigned.
- Formate [cytosol] => Formate [periplasm]. Formate transport via diffusion (cytoplasm to periplasm), no gene assigned.
- H+ [cytosol] + Indole [cytosol] => Indole [periplasm] + H+ [periplasm]. Indole transport via proton symport, irreversible (periplasm), no gene assigned.
- H+ [periplasm] + Indole [periplasm] <=> Indole [cytosol] + H+ [cytosol]. Indole transport via proton symport, reversible (periplasm), no gene assigned.
- Lactose C12H22O11 [cytosol] + H+ [periplasm] => H+ [cytosol] + Lactose C12H22O11 [periplasm]. Lactose transport via proton aniport (periplasm), no gene assigned.
- H+ [periplasm] + Lactose C12H22O11 [periplasm] <=> H+ [cytosol] + Lactose C12H22O11 [cytosol]. Lactose transport via proton symport (periplasm), no gene assigned.
- H+ [periplasm] + Melibiose C12H22O11 [periplasm] => H+ [cytosol] + Melibiose C12H22O11 [cytosol]. Melibiose transport in via symport (periplasm), no gene assigned.
- Melibiose C12H22O11 [cytosol] + H+ [periplasm] => H+ [cytosol] + Melibiose C12H22O11 [periplasm]. Melibiose transport in via antiport (periplasm), no gene assigned.
- ATP C10H12N5O13P3 [cytosol] + H2O [cytosol] + Spermidine [periplasm] => ADP C10H12N5O10P2 [cytosol] + H+ [cytosol] + Spermidine [cytosol] + Phosphate [cytosol]. Spermidine transport via ABC system (periplasm) (EC 3.6.3.31), no gene assigned.
- Spermidine [cytosol] + H+ [periplasm] => Spermidine [periplasm] + H+ [cytosol]. Spermidine transport out via proton antiport (periplasm), no gene assigned.
- ATP C10H12N5O13P3 [cytosol] + H2O [cytosol] + thr-L [periplasm] => ADP C10H12N5O10P2 [cytosol] + thr-L [cytosol] + H+ [cytosol] + Phosphate [cytosol]. L-threonine transport via ABC system (periplasm), no gene assigned.
- thr-L [cytosol] + H+ [periplasm] => H+ [cytosol] + thr-L [periplasm]. L-threonine efflux transport via proton antiport (periplasm), no gene assigned.
- Sodium [periplasm] + thr-L [periplasm] => thr-L [cytosol] + Sodium [cytosol]. L-threonine  via sodium symport (periplasm), no gene assigned.